Degradation of aromatic compounds - Pyrococcus horikoshii
KEGG pathway pho01220
Organism: Pyrococcus horikoshii (Prokaryotes > Archaea > Methanobacteriota > Pyrococcus)
Derived from the reference map by orthology, which does not show that the pathway is active here.
Class: Pathway map

Reactions
  Phenol => 4-Hydroxybenzoate. 4-Hydroxybenzoate <=> Phenol + CO2 (R01238, EC 4.1.1.61). Catalysed by flavin prenyltransferase: PH1014.
